Ascorbate and aldarate metabolism in Escherichia coli UMNK88
Subsystem of Path2Models BMID000000142722, a genome-scale metabolic model of Escherichia coli UMNK88. It holds 14 reactions and 18 genes.
The model assigns no subsystems; reactions are grouped by the KEGG pathway of their KEGG reaction, so a group may be only a fragment of its pathway. Arrows are two-way because the pipeline did not curate directions.

1. L-ribulose-5-phosphate 4-epimerase (MNXR4588_i), EC 5.1.3.4
   D-xylulose 5-phosphate(2-) <-> L-ribulose 5-phosphate(2-)  (intracellular)
   Genes: UMNK88_4368 or UMNK88_59 or UMNK88_5146

2. L-ribulose-5-phosphate 3-epimerase (MNXR5347_i), EC 5.-.-.-, 5.1.3.1, 5.1.3.22
   L-xylulose 5-phosphate(2-) <-> L-ribulose 5-phosphate(2-)  (intracellular)
   Genes: UMNK88_4367 or UMNK88_5145

3. 3-Dehydro-L-gulonate:NADP+ 2-oxidoreductase (MNXR5409_i), EC 1.1.1.130
   H(+) + NADPH + 2,3-diketogulonate <-> NADP(+) + 3-dehydro-L-gulonate  (intracellular)
   Genes: UMNK88_4360

4. ATP:3-dehydro-L-gulonate 6-phosphotransferase (MNXR165_i), EC 2.7.1.53
   H(+) + 3-dehydro-L-gulonate 6-phosphate + ADP <-> ATP + 3-dehydro-L-gulonate  (intracellular)
   Genes: UMNK88_4365

5. 3-Dehydro-L-gulonate:NAD+ 2-oxidoreductase (MNXR1722_i), EC 1.1.1.130
   H(+) + NADH(2-) + 2,3-diketogulonate <-> 3-dehydro-L-gulonate + NAD(+)  (intracellular)
   Genes: UMNK88_4360

6. UDP-glucose:NAD+ 6-oxidoreductase (MNXR24865_i), EC 1.1.1.22
   H2O + UDP-D-glucose(2-) + 2 NAD(+) <-> 3 H(+) + 2 NADH(2-) + UDP-alpha-D-glucuronate(3-)  (intracellular)
   Genes: UMNK88_2576

7. R07671 (MNXR60472_i), EC 2.7.1.69
   ascorbate + Protein N(pi)-phospho-L-histidine <-> Protein histidine + L-ascorbate-6-phosphate  (intracellular)
   Genes: UMNK88_128 or UMNK88_5140 or UMNK88_5141 or UMNK88_5142

8. R07677 (MNXR30752_i), EC 3.1.1.-
   H2O + L-ascorbate-6-phosphate <-> H(+) + 3-dehydro-L-gulonate 6-phosphate  (intracellular)
   Genes: UMNK88_5139

9. 3-dehydro-L-gulonate-6-phosphate carboxy-lyase (MNXR3177_i), EC 4.1.1.85
   H(+) + 3-dehydro-L-gulonate 6-phosphate <-> L-xylulose 5-phosphate(2-) + CO(2)  (intracellular)
   Genes: UMNK88_4366 or UMNK88_5143

10. R03277 (MNXR6097_i), EC 4.1.2.20
   pyruvate + 2-hydroxy-3-oxopropanoate <-> 2-dehydro-3-deoxy-D-glucarate(2-)  (intracellular)
   Genes: UMNK88_3882

11. D-glucarate hydro-lyase (MNXR17798_i), EC 4.2.1.40
   H2O + 2-dehydro-3-deoxy-D-glucarate(2-) <-> D-glucarate  (intracellular)
   Genes: UMNK88_3470

12. D-Glucarate hydro-lyase (MNXR2675_i), EC 4.2.1.40
   H2O + 5-dehydro-4-deoxy-D-glucarate(2-) <-> D-glucarate  (intracellular)
   Genes: UMNK88_3470

13. 5-Dehydro-4-deoxy-D-glucarate tartronate-semialdehyde-lyase (MNXR2674_i), EC 4.1.2.20
   pyruvate + 2-hydroxy-3-oxopropanoate <-> 5-dehydro-4-deoxy-D-glucarate(2-)  (intracellular)
   Genes: UMNK88_3882

14. galactarate hydro-lyase (5-dehydro-4-deoxy-D-glucarate-forming) (MNXR2498_i), EC 4.2.1.42
   H2O + 5-dehydro-4-deoxy-D-glucarate(2-) <-> D-galactarate  (intracellular)
   Genes: UMNK88_3885

Genes: UMNK88_4366, UMNK88_5143, UMNK88_4365, UMNK88_4368, UMNK88_59, UMNK88_5146, UMNK88_4367, UMNK88_5145, UMNK88_2576, UMNK88_4360, UMNK88_128, UMNK88_5140, UMNK88_5141, UMNK88_5142, UMNK88_5139, UMNK88_3882, UMNK88_3470, UMNK88_3885